AGORA2 Streptococcus agalactiae FSL S3 090: Inositol phosphate metabolism
Organism: Streptococcus agalactiae FSL S3 090
6 reactions and 5 genes.

1. ATP:1D-Myo-Inositol-1, 3, 4, 6-Tetrakisphosphate 5-Phosphotransferase, EC 2.7.1.140
   ATP + myo-inositol 1,3,4,6-tetrakisphosphate(8-) => ADP + H+ + myo-inositol 1,3,4,5,6-pentakisphosphate(10-)  (cytosol)
   Genes: SAG0038_RS115705 or WP_000604238.1

2. myo-Inositol-hexakisphosphate 6-phosphohydrolase
   H2O + myo-inositol hexakisphosphate(12-) <=> myo-inositol 1,3,4,5,6-pentakisphosphate(10-) + phosphate  (cytosol)
   Genes: SAG0038_RS119170

3. Myo-Inositol 1-Phosphatase, EC 3.1.3.25
   H2O + 1D-myo-inositol 1-phosphate(2-) => myo-inositol + phosphate  (cytosol)
   Genes: SAG0038_RS112980

4. Myo-Inositol 3-Phosphatase, EC 3.1.3.25
   H2O + 1D-myo-inositol 3-phosphate(2-) => myo-inositol + phosphate  (cytosol)
   Genes: SAG0038_RS112980

5. Myo-Inositol 4-Phosphatase, EC 3.1.3.25
   H2O + 1D-myo-inositol 4-phosphate(2-) => myo-inositol + phosphate  (cytosol)
   Genes: SAG0038_RS112980

6. ATP:1-phosphatidyl-1D-myo-inositol-4-phosphate 5-phosphotransferase
   ATP + 1-phosphatidyl-1D-myo-inositol 4-phosphate(3-) <=> ADP + H+ + phosphatidylinositol 4,5-bisphosphate  (cytosol)
   Genes: WP_001127191.1